Cardiolipin Biosynthesis CL(12:0/i-12:0/14:0/17:0) (SMP0619533)

Organism: Rattus norvegicus
Category: Metabolite Pathway / Metabolic
Propagated by homology from SMP0192658

Description:
Cardiolipin (CL) is an important component of the inner mitochondrial membrane where it constitutes about 20% of the total lipid composition. It is essential for the optimal function of numerous enzymes that are involved in mitochondrial energy metabolism (Wikipedia). Cardiolipin biosynthesis occurs mainly in the mitochondria, but there also exists an alternative synthesis route for CDP-diacylglycerol that takes place in the endoplasmic reticulum. This second route may supplement this pathway. All membrane-localized enzymes are coloured dark green in the image. First, dihydroxyacetone phosphate (or glycerone phosphate) from glycolysis is used by the cytosolic enzyme glycerol-3-phosphate dehydrogenase [NAD(+)] to synthesize sn-glycerol 3-phosphate. Second, the mitochondrial outer membrane enzyme glycerol-3-phosphate acyltransferase esterifies an acyl-group to the sn-1 position of sn-glycerol 3-phosphate to form 1-acyl-sn-glycerol 3-phosphate (lysophosphatidic acid or LPA). Third, the enzyme 1-acyl-sn-glycerol-3-phosphate acyltransferase converts LPA into phosphatidic acid (PA or 1,2-diacyl-sn-glycerol 3-phosphate) by esterifying an acyl-group to the sn-2 position of the glycerol backbone. PA is then transferred to the inner mitochondrial membrane to continue cardiolipin synthesis. Fourth, magnesium-dependent phosphatidate cytidylyltransferase catalyzes the conversion of PA into CDP-diacylglycerol. Fifth, CDP-diacylglycerol--glycerol-3-phosphate 3-phosphatidyltransferase synthesizes phosphatidylglycerophosphate (PGP). Sixth, phosphatidylglycerophosphatase and protein-tyrosine phosphatase dephosphorylates PGP to form phosphatidylglycerol (PG). Last, cardiolipin synthase catalyzes the synthesis of cardiolipin by transferring a phosphatidyl group from a second CDP-diacylglycerol to PG. It requires a divalent metal cation cofactor.

References:
PMID 15057822, PMID 22673903, PMID 15489334, PMID 15632090